One subsystem of Model Exported from COBRA Toolbox (emilpaulitz/PCM), a genome-scale metabolic model of an organism or community that the file does not name: 9 reactions and 9 genes.

1. 1-deoxy-D-xylulose-5-phosphate_isomeroreductase, EC 1.1.1.267
   NADP+ + 2-C-Methyl-D-erythritol_4-phosphate <=> NADPH + H+, proton + 1-Deoxy-D-xylulose_5-phosphate  (chloroplast)
   Genes: ATBur_0_5G61450
   Rhea 13717, 13718; KEGG R05688; MetaNetX MNXR153413

2. isopentenyl-diphosphate:ferredoxin oxidoreductase, EC 1.17.7.4
   2 H+, proton + 2 Reduced ferredoxin + [PR0101] 1-Hydroxy-2-methyl-2-butenyl_4-diphosphate => H2O, water + [PR0101] Isopentenyl_diphosphate + 2 Oxidized ferredoxin  (chloroplast)
   Genes: ATBur_0_4G41570
   KEGG R05884; MetaNetX MNXR109914

3. isopentenyl-diphosphate Delta3-Delta2-isomerase, EC 5.3.3.2
   [PR0101] Isopentenyl_diphosphate <=> Dimethylallyl_diphosphate  (chloroplast)
   Genes: ATBur_0_3G11880 or ATBur_0_5G24220
   Rhea 23284, 23285; KEGG R01123; MetaNetX MNXR100796

4. dimethylallyl diphosphate:ferredoxin oxidoreductase, EC 1.17.7.4
   2 H+, proton + 2 Reduced ferredoxin + [PR0101] 1-Hydroxy-2-methyl-2-butenyl_4-diphosphate => H2O, water + 2 Oxidized ferredoxin + Dimethylallyl_diphosphate  (chloroplast)
   Genes: ATBur_0_4G41570
   KEGG R08210; MetaNetX MNXR111778

5. 1-deoxy-D-xylulose-5-phosphate_synthase, EC 2.2.1.7
   Pyruvate + H+, proton + Glyceraldehyde 3-phosphate => CO2, carbon dioxide + 1-Deoxy-D-xylulose_5-phosphate  (chloroplast)
   Genes: ATBur_0_3G30770 or ATBur_0_4G22910
   Rhea 12605, 12606; KEGG R05636; MetaNetX MNXR153417

6. 2-C-methyl-D-erythritol 4-phosphate cytidylyltransferase, EC 2.7.7.60
   Cytidine triphosphate + H+, proton + 2-C-Methyl-D-erythritol_4-phosphate <=> Diphosphate, Pyrophosphate + 4-Cytidine_5-diphospho-2-C-methyl-D-erythritol  (chloroplast)
   Genes: ATBur_0_2G11340
   Rhea 13429, 13430; KEGG R05633; MetaNetX MNXR153215

7. CDP-ME_kinase, EC 2.7.1.148
   Adenosine 5-triphosphate + 4-Cytidine_5-diphospho-2-C-methyl-D-erythritol => Adenosine 5-diphosphate + H+, proton + 2-Phospho-4-cytidine_5-diphospho-2-C-methyl-D-erythritol  (chloroplast)
   Genes: ATBur_0_2G26100
   Rhea 18437, 18438; KEGG R05634; MetaNetX MNXR153163

8. (E)-4-hydroxy-3-methylbut-2-enyl-diphosphate synthase, EC 1.17.7.1
   H+, proton + 2 Reduced ferredoxin + 2-C-Methyl-D-erythritol 2 4-cyclodiphosphate => H2O, water + 2 Oxidized ferredoxin + [PR0101] 1-Hydroxy-2-methyl-2-butenyl_4-diphosphate  (chloroplast)
   KEGG R08689; MetaNetX MNXR196167

9. 2-Phospho-4-(cytidine 5'-diphospho)-2-C-methyl-D-erythritol CMP-lyase (cyclizing), EC 4.6.1.12
   2-Phospho-4-cytidine_5-diphospho-2-C-methyl-D-erythritol => Cytidine 5-monophosphate + 2-C-Methyl-D-erythritol 2 4-cyclodiphosphate  (chloroplast)
   Genes: ATBur_0_1G56710
   Rhea 23864, 23865; KEGG R05637; MetaNetX MNXR188381

Subsystem: MetaCyc:methylerythritol phosphate pathway II